# Ubiquinone and other terpenoid-quinone biosynthesis - Campylobacter coli RM4661
KEGG pathway ccy00130
Organism: Campylobacter coli RM4661 (Prokaryotes > Bacteria > Campylobacterota > Campylobacter)
The steps and any description are KEGG's general ones. This genome's genes are matched to them by orthology.
Class: Metabolism > Metabolism of cofactors and vitamins

[Menaquinone biosynthesis, modified futalosine pathway (module M00931, complete in this genome)]
(1) Chorismate => 3-[(1-Carboxyvinyl)oxy]benzoate. Chorismate <=> 3-[(1-Carboxyvinyl)oxy]benzoate + H2O (R10666, EC 4.2.1.151). Catalysed by chorismate dehydratase: YSS_06980.
(2) 3-[(1-Carboxyvinyl)oxy]benzoate => 6-Amino-6-deoxyfutalosine. S-Adenosyl-L-methionine + 3-[(1-Carboxyvinyl)oxy]benzoate + H2O <=> 6-Amino-6-deoxyfutalosine + L-Methionine + HCO3- (R10667, EC 2.5.1.120). Catalysed by aminodeoxyfutalosine synthase: YSS_07410.
(3) 6-Amino-6-deoxyfutalosine => Dehypoxanthine futalosine. 6-Amino-6-deoxyfutalosine + H2O <=> Dehypoxanthine futalosine + Adenine (R10668, EC 3.2.2.30). Catalysed by adenosylhomocysteine/aminodeoxyfutalosine nucleosidase: YSS_09350.
(4) Dehypoxanthine futalosine => Cyclic dehypoxanthine futalosine. Dehypoxanthine futalosine + S-Adenosyl-L-methionine <=> Cyclic dehypoxanthine futalosine + 5'-Deoxyadenosine + L-Methionine (R08588, EC 1.21.98.1). Catalysed by cyclic dehypoxanthinyl futalosine synthase: YSS_02100.
(5) Cyclic dehypoxanthine futalosine => 1,4-Dihydroxy-6-naphthoate. Cyclic dehypoxanthine futalosine <=> 1,4-Dihydroxy-6-naphthoate + Glycerone (R08589, EC 4.1.99.29). Catalysed by 5,8-dihydroxy-2-naphthoate synthase: YSS_09530.

[Further reactions]
4-Hydroxybenzoate + all-trans-Polyprenyl diphosphate => 4-Hydroxy-3-polyprenylbenzoate. all-trans-Polyprenyl diphosphate + 4-Hydroxybenzoate <=> 4-Hydroxy-3-polyprenylbenzoate + Diphosphate (R05000, EC 2.5.1.39). Catalysed by 4-hydroxybenzoate polyprenyltransferase: ubiA (YSS_08735).
2-Methoxy-6-all-trans-polyprenyl-1,4-benzoquinol => 5-Methoxy-2-methyl-3-(all-trans-polyprenyl)benzene-1,4-diol. S-Adenosyl-L-methionine + 2-Methoxy-6-all-trans-polyprenyl-1,4-benzoquinol <=> S-Adenosyl-L-homocysteine + 5-Methoxy-2-methyl-3-(all-trans-polyprenyl)benzene-1,4-diol (R09737, EC 2.1.1.201). Catalysed by demethylmenaquinone methyltransferase / 2-methoxy-6-polyprenyl-1,4-benzoquinol methylase: YSS_01390.
Demethylmenaquinol => Menaquinol. Demethylmenaquinol + S-Adenosyl-L-methionine <=> Menaquinol + S-Adenosyl-L-homocysteine (R09736, EC 2.1.1.163). Catalysed by demethylmenaquinone methyltransferase / 2-methoxy-6-polyprenyl-1,4-benzoquinol methylase: YSS_01390.
4-Hydroxy-3-polyprenylbenzoate => 2-Polyprenylphenol. 2-Polyprenylphenol + CO2 <=> 4-Hydroxy-3-polyprenylbenzoate (R04985, EC 4.1.1.98). Catalysed by 4-hydroxy-3-polyprenylbenzoate decarboxylase: YSS_02530; flavin prenyltransferase: YSS_03840.
6-Amino-6-deoxyfutalosine => Futalosine. 6-Amino-6-deoxyfutalosine + H2O <=> Futalosine + Ammonia (R10695, EC 3.5.4.40). Catalysed by aminodeoxyfutalosine deaminase: YSS_00350.
2-Polyprenyl-6-methoxy-1,4-benzoquinone + S-Adenosyl-L-methionine <=> 2-Polyprenyl-3-methyl-6-methoxy-1,4-benzoquinone + S-Adenosyl-L-homocysteine (R08774). Catalysed by demethylmenaquinone methyltransferase / 2-methoxy-6-polyprenyl-1,4-benzoquinol methylase: YSS_01390.

[Modules complete in this genome]
Menaquinone biosynthesis, modified futalosine pathway (M00931)
